Microbial metabolism in diverse environments - Sellimonas caecigallum
KEGG pathway scag01120
Organism: Sellimonas caecigallum (Prokaryotes > Bacteria > Clostridia > Sellimonas)
Genes are placed on KEGG's reference pathway by orthology. The organism may not use every step.
Only part of this genome's gene assignments is listed here.
Class: Pathway map

[Pentose phosphate pathway, non-oxidative phase, fructose-6P => ribose-5P (module M00007, complete in this genome)]
Step 1: D-Fructose 6-phosphate + D-Glyceraldehyde 3-phosphate <=> D-Erythrose 4-phosphate + D-Xylulose 5-phosphate (R01067, EC 2.2.1.1). Catalysed by transketolase: ACI3DM_05405.
Step 2: D-Erythrose 4-phosphate + D-Fructose 6-phosphate <=> Sedoheptulose 7-phosphate + D-Glyceraldehyde 3-phosphate. Sedoheptulose 7-phosphate + D-Glyceraldehyde 3-phosphate <=> D-Erythrose 4-phosphate + D-Fructose 6-phosphate (R08575, EC 2.2.1.2). Catalysed by transaldolase: fsa (ACI3DM_05410).
Step 3: Sedoheptulose 7-phosphate + D-Glyceraldehyde 3-phosphate <=> D-Ribose 5-phosphate + D-Xylulose 5-phosphate (R01641, EC 2.2.1.1). Catalysed by transketolase: ACI3DM_05405.
Step 4: D-Xylulose 5-phosphate <=> D-Ribulose 5-phosphate. D-Ribulose 5-phosphate <=> D-Xylulose 5-phosphate (R01529, EC 5.1.3.1). Catalysed by ribulose-phosphate 3-epimerase: rpe (ACI3DM_02625).
Step 5: D-Ribulose 5-phosphate <=> D-Ribose 5-phosphate. D-Ribose 5-phosphate <=> D-Ribulose 5-phosphate (R01056, EC 5.3.1.6). Catalysed by ribose 5-phosphate isomerase B: rpiB (ACI3DM_04555).

[Reductive pentose phosphate cycle (Calvin cycle) (module M00165, partly present)]
Step 1: CO2 + D-Ribulose 1,5-bisphosphate <=> 3-Phospho-D-glycerate. Reaction R00024.
Step 2: 3-Phospho-D-glycerate <=> 3-Phospho-D-glyceroyl phosphate. Reaction R01512.
Step 3: 3-Phospho-D-glyceroyl phosphate <=> D-Glyceraldehyde 3-phosphate. D-Glyceraldehyde 3-phosphate + Orthophosphate + NAD+ <=> 3-Phospho-D-glyceroyl phosphate + NADH + H+ (R01061, EC 1.2.1.12). Catalysed by glyceraldehyde 3-phosphate dehydrogenase (phosphorylating): gap (ACI3DM_11435).
Step 4: D-Glyceraldehyde 3-phosphate <=> Glycerone phosphate (R01015, EC 5.3.1.1). Catalysed by triosephosphate isomerase (TIM): tpiA (ACI3DM_11445).
Step 5: D-Glyceraldehyde 3-phosphate + Glycerone phosphate <=> D-Fructose 1,6-bisphosphate. D-Fructose 1,6-bisphosphate <=> Glycerone phosphate + D-Glyceraldehyde 3-phosphate (R01068, EC 4.1.2.13). Catalysed by fructose-bisphosphate aldolase, class II: fba (ACI3DM_03910), ACI3DM_04190.
Step 6: D-Fructose 1,6-bisphosphate <=> D-Fructose 6-phosphate. Reaction R00762.
Step 7: D-Fructose 6-phosphate + D-Glyceraldehyde 3-phosphate <=> D-Erythrose 4-phosphate + D-Xylulose 5-phosphate. Reaction R01067 (ACI3DM_05405), as in step 1 of module M00007.
Step 8: D-Erythrose 4-phosphate + Glycerone phosphate <=> Sedoheptulose 1,7-bisphosphate. Sedoheptulose 1,7-bisphosphate <=> Glycerone phosphate + D-Erythrose 4-phosphate (R01829, EC 4.1.2.13). Catalysed by fructose-bisphosphate aldolase, class II: fba, ACI3DM_04190.
Step 9: From the product of step 7: D-Erythrose 4-phosphate + D-Fructose 6-phosphate <=> Sedoheptulose 7-phosphate + D-Glyceraldehyde 3-phosphate. Reaction R08575 (fsa), as in step 2 of module M00007.
Step 10: From the product of step 8: Sedoheptulose 1,7-bisphosphate <=> Sedoheptulose 7-phosphate. Reaction R01845.
Step 11: Sedoheptulose 7-phosphate + D-Glyceraldehyde 3-phosphate <=> D-Ribose 5-phosphate + D-Xylulose 5-phosphate. Reaction R01641 (ACI3DM_05405), as in step 3 of module M00007.
Step 12: D-Ribose 5-phosphate <=> D-Ribulose 5-phosphate. Reaction R01056 (rpiB), as in step 5 of module M00007.
Step 13: From the product of step 11: D-Xylulose 5-phosphate <=> D-Ribulose 5-phosphate. Reaction R01529 (rpe), as in step 4 of module M00007.
Step 14: D-Ribulose 5-phosphate <=> D-Ribulose 1,5-bisphosphate. Reaction R01523.

[Pentose phosphate pathway (Pentose phosphate cycle) (module M00004, partly present)]
Step 1: beta-D-Glucose 6-phosphate <=> D-Glucono-1,5-lactone 6-phosphate. Reaction R02736 or R10907.
Step 2: D-Glucono-1,5-lactone 6-phosphate <=> 6-Phospho-D-gluconate. Reaction R02035.
Step 3: 6-Phospho-D-gluconate <=> D-Ribulose 5-phosphate. Reaction R01528 or R10221.
Step 4: D-Ribulose 5-phosphate <=> D-Xylulose 5-phosphate. Reaction R01529 (rpe), as in step 4 of module M00007.
Step 5: From the product of step 3: D-Ribulose 5-phosphate <=> D-Ribose 5-phosphate. Reaction R01056 (rpiB), as in step 5 of module M00007.
Step 6: D-Ribose 5-phosphate + D-Xylulose 5-phosphate <=> Sedoheptulose 7-phosphate + D-Glyceraldehyde 3-phosphate. Reaction R01641 (ACI3DM_05405), as in step 3 of module M00007.
Step 7: Sedoheptulose 7-phosphate + D-Glyceraldehyde 3-phosphate <=> D-Erythrose 4-phosphate + D-Fructose 6-phosphate. Reaction R08575 (fsa), as in step 2 of module M00007.
Step 8: D-Erythrose 4-phosphate + D-Xylulose 5-phosphate <=> D-Fructose 6-phosphate + D-Glyceraldehyde 3-phosphate. Reaction R01067 (ACI3DM_05405), as in step 1 of module M00007.
Step 9: D-Fructose 6-phosphate <=> alpha-D-Glucose 6-phosphate. alpha-D-Glucose 6-phosphate <=> D-Fructose 6-phosphate (R13199, EC 5.3.1.9). Catalysed by glucose-6-phosphate isomerase: ACI3DM_06790.
Step 10: alpha-D-Glucose 6-phosphate <=> beta-D-Glucose 6-phosphate (R02739, EC 5.3.1.9). Catalysed by glucose-6-phosphate isomerase: ACI3DM_06790.

[Further reactions]
  Acetyl-CoA <=> Malonyl-CoA. ATP + Acetyl-CoA + HCO3- <=> ADP + Orthophosphate + Malonyl-CoA (R00742, EC 6.4.1.2). Catalysed by acetyl-CoA carboxylase biotin carboxyl carrier protein: accB (ACI3DM_03705).
  Acetaldehyde <=> Acetyl-CoA. Acetaldehyde + CoA + NAD+ <=> Acetyl-CoA + NADH + H+ (R00228, EC 1.2.1.10). Catalysed by acetaldehyde dehydrogenase / alcohol dehydrogenase: adhE (ACI3DM_08250).
  Acetyl-CoA <=> Pyruvate. 2 Reduced ferredoxin + Acetyl-CoA + CO2 + 2 H+ <=> 2 Oxidized ferredoxin + Pyruvate + CoA (R01196, EC 1.2.7.1). Catalysed by pyruvate-ferredoxin/flavodoxin oxidoreductase: nifJ (ACI3DM_02605).
  Acetyl-CoA <=> Pyruvate. Pyruvate + CoA + Oxidized flavodoxin <=> Acetyl-CoA + CO2 + Reduced flavodoxin (R10866, EC 1.2.8.1). Catalysed by pyruvate-ferredoxin/flavodoxin oxidoreductase: nifJ.
  Pyruvate <=> Phosphoenolpyruvate. ATP + Pyruvate + Orthophosphate <=> AMP + Phosphoenolpyruvate + Diphosphate (R00206, EC 2.7.9.1). Catalysed by pyruvate, orthophosphate dikinase: ppdK (ACI3DM_02470).
  2-Oxoglutarate <=> Isocitrate. Isocitrate + NADP+ <=> 2-Oxoglutarate + CO2 + NADPH + H+ (R00267, EC 1.1.1.42). Catalysed by isocitrate dehydrogenase: ACI3DM_11725.
  Oxaloacetate + Acetyl-CoA <=> Citrate. Citrate + CoA <=> Acetyl-CoA + H2O + Oxaloacetate (R00351, EC 2.3.3.5). Catalysed by 2-methylcitrate synthase: ACI3DM_05930.
  Isocitrate <=> Oxalosuccinate. Isocitrate + NADP+ <=> Oxalosuccinate + NADPH + H+ (R01899, EC 1.1.1.42). Catalysed by isocitrate dehydrogenase: ACI3DM_11725.
  Oxalosuccinate <=> 2-Oxoglutarate. Oxalosuccinate <=> 2-Oxoglutarate + CO2 (R00268, EC 1.1.1.42). Catalysed by isocitrate dehydrogenase: ACI3DM_11725.
  2-Oxoglutarate <=> L-Glutamate. L-Glutamate + NADP+ + H2O <=> 2-Oxoglutarate + Ammonia + NADPH + H+ (R00248, EC 1.4.1.13, 1.4.1.4). Catalysed by glutamate dehydrogenase (NADP+): gdhA (ACI3DM_10355); glutamate synthase (NADPH) large chain: gltB (ACI3DM_08605).
  Glycine <=> L-Serine. 5,10-Methylenetetrahydrofolate + Glycine + H2O <=> Tetrahydrofolate + L-Serine (R00945, EC 2.1.2.1). Catalysed by glycine hydroxymethyltransferase: glyA (ACI3DM_01195).
  2-Phospho-D-glycerate <=> Phosphoenolpyruvate. 2-Phospho-D-glycerate <=> Phosphoenolpyruvate + H2O (R00658, EC 4.2.1.11). Catalysed by enolase 1/2/3: eno (ACI3DM_09330).
  Phenylacetic acid <=> Phenylacetyl-CoA. ATP + Phenylacetic acid + CoA <=> AMP + Diphosphate + Phenylacetyl-CoA (R02539, EC 6.2.1.30). Catalysed by phenylacetate-CoA ligase: ACI3DM_01780.
  Acetyl phosphate <=> Acetyl-CoA. Acetyl-CoA + Orthophosphate <=> CoA + Acetyl phosphate (R00230, EC 2.3.1.8). Catalysed by phosphate acetyltransferase: pta (ACI3DM_11630).
  10-Formyltetrahydrofolate <=> 5,10-Methenyltetrahydrofolate. 5,10-Methenyltetrahydrofolate + H2O <=> 10-Formyltetrahydrofolate + H+ (R01655, EC 3.5.4.9). Catalysed by methylenetetrahydrofolate dehydrogenase (NADP+) / methenyltetrahydrofolate cyclohydrolase: folD (ACI3DM_11790).
  5,10-Methenyltetrahydrofolate <=> 5,10-Methylenetetrahydrofolate. 5,10-Methylenetetrahydrofolate + NADP+ <=> 5,10-Methenyltetrahydrofolate + NADPH (R01220, EC 1.5.1.5). Catalysed by methylenetetrahydrofolate dehydrogenase (NADP+) / methenyltetrahydrofolate cyclohydrolase: folD.
  5,10-Methylenetetrahydrofolate <=> 5-Methyltetrahydrofolate. 5-Methyltetrahydrofolate + NAD+ <=> 5,10-Methylenetetrahydrofolate + NADH + H+ (R07168, EC 1.5.1.54). Catalysed by methylenetetrahydrofolate reductase (NADH): metF (ACI3DM_10765).
  L-Aspartate <=> 4-Phospho-L-aspartate. ATP + L-Aspartate <=> ADP + 4-Phospho-L-aspartate (R00480, EC 2.7.2.4). Catalysed by aspartate kinase: ACI3DM_12695.
  4-Phospho-L-aspartate <=> L-Aspartate 4-semialdehyde. L-Aspartate 4-semialdehyde + Orthophosphate + NADP+ <=> 4-Phospho-L-aspartate + NADPH + H+ (R02291, EC 1.2.1.11). Catalysed by aspartate-semialdehyde dehydrogenase: asd (ACI3DM_11350).
  L-Ribulose 5-phosphate <=> D-Xylulose 5-phosphate (R05850, EC 5.1.3.4). Catalysed by L-ribulose-5-phosphate 4-epimerase: araD (ACI3DM_09850).
  D-Fructose 6-phosphate <=> D-Fructose 1,6-bisphosphate. ATP + D-Fructose 6-phosphate <=> ADP + D-Fructose 1,6-bisphosphate (R00756, EC 2.7.1.11). Catalysed by 6-phosphofructokinase 1: pfkA (ACI3DM_04000); ATP-dependent phosphofructokinase / diphosphate-dependent phosphofructokinase: ACI3DM_05435, ACI3DM_08645, ACI3DM_08690.
  Oxaloacetate <=> Phosphoenolpyruvate. ATP + Oxaloacetate <=> ADP + Phosphoenolpyruvate + CO2 (R00341, EC 4.1.1.49). Catalysed by phosphoenolpyruvate carboxykinase (ATP): pckA (ACI3DM_00545).
  Pyruvate <=> Phosphoenolpyruvate. ATP + Pyruvate <=> ADP + Phosphoenolpyruvate (R00200, EC 2.7.1.40). Catalysed by pyruvate kinase: pyk (ACI3DM_11515).
  Phosphonoacetaldehyde <=> Acetaldehyde. Phosphonoacetaldehyde + H2O <=> Acetaldehyde + Orthophosphate (R00747, EC 3.11.1.1). Catalysed by phosphonoacetaldehyde hydrolase: phnX (ACI3DM_10585).
  Pyruvate <=> Acetyl-CoA. Acetyl-CoA + Formate <=> CoA + Pyruvate (R00212, EC 2.3.1.54). Catalysed by formate C-acetyltransferase: pflB (ACI3DM_06995).
  L-Glutamate <=> L-Glutamine. 2 L-Glutamate + NADP+ <=> L-Glutamine + 2-Oxoglutarate + NADPH + H+ (R00114, EC 1.4.1.13). Catalysed by glutamate synthase (NADPH) large chain: gltB.
  L-Glutamate <=> L-Glutamyl-tRNA(Glu). tRNA(Glu) + L-Glutamate + ATP <=> L-Glutamyl-tRNA(Glu) + Diphosphate + AMP (R05578, EC 6.1.1.17). Catalysed by glutamyl-tRNA synthetase: gltX (ACI3DM_13200).
  5-Aminolevulinate <=> Porphobilinogen. 2 5-Aminolevulinate <=> Porphobilinogen + 2 H2O (R00036, EC 4.2.1.24). Catalysed by porphobilinogen synthase: hemB (ACI3DM_02770).
  Porphobilinogen <=> Hydroxymethylbilane. 4 Porphobilinogen + H2O <=> Hydroxymethylbilane + 4 Ammonia (R00084, EC 2.5.1.61). Catalysed by hydroxymethylbilane synthase: hemC (ACI3DM_03590).
  Hydroxymethylbilane <=> Uroporphyrinogen III. Hydroxymethylbilane <=> Uroporphyrinogen III + H2O (R03165, EC 4.2.1.75). Catalysed by uroporphyrinogen III methyltransferase / synthase: cobA (ACI3DM_03585).
  Uroporphyrinogen III <=> Precorrin 2. 2 S-Adenosyl-L-methionine + Uroporphyrinogen III <=> 2 S-Adenosyl-L-homocysteine + Precorrin 2 (R03194, EC 2.1.1.107). Catalysed by uroporphyrinogen III methyltransferase / synthase: cobA.
  3-Phospho-D-glycerate <=> 3-Phosphonooxypyruvate. 3-Phospho-D-glycerate + NAD+ <=> 3-Phosphonooxypyruvate + NADH + H+ (R01513, EC 1.1.1.95). Catalysed by D-3-phosphoglycerate dehydrogenase / 2-oxoglutarate reductase: ACI3DM_01055.
  Glycerone phosphate <=> Methylglyoxal. Glycerone phosphate <=> Methylglyoxal + Orthophosphate (R01016, EC 4.2.3.3). Catalysed by methylglyoxal synthase: ACI3DM_12430.
  D-Fructose 6-phosphate <=> D-Fructose 1,6-bisphosphate. Diphosphate + D-Fructose 6-phosphate <=> Orthophosphate + D-Fructose 1,6-bisphosphate (R00764, EC 2.7.1.90). Catalysed by ATP-dependent phosphofructokinase / diphosphate-dependent phosphofructokinase: ACI3DM_05435, ACI3DM_08645, ACI3DM_08690.
  L-Serine <=> O-Acetyl-L-serine. L-Serine + Acetyl-CoA <=> O-Acetyl-L-serine + CoA (R00586, EC 2.3.1.30). Catalysed by serine O-acetyltransferase: epsC (ACI3DM_07935).
  Hydrogen sulfide + O-Acetyl-L-serine <=> Acetate + L-Cysteine. O-Acetyl-L-serine + Hydrogen sulfide <=> L-Cysteine + Acetate (R00897, EC 2.5.1.47). Catalysed by cysteine synthase: cysK (ACI3DM_03280), cysK (ACI3DM_09585).
  L-Serine <=> 5,10-Methylenetetrahydromethanopterin. L-Serine + 5,6,7,8-Tetrahydromethanopterin <=> 5,10-Methylenetetrahydromethanopterin + Glycine + H2O (R09099, EC 2.1.2.1). Catalysed by glycine hydroxymethyltransferase: glyA.
  2-Phospho-D-glycerate <=> 3-Phospho-D-glycerate (R01518, EC 5.4.2.12). Catalysed by 2,3-bisphosphoglycerate-independent phosphoglycerate mutase: gpmI (ACI3DM_11455).
  alpha-D-Glucose 6-phosphate <=> beta-D-Fructose 6-phosphate (R02740, EC 5.3.1.9). Catalysed by glucose-6-phosphate isomerase: ACI3DM_06790.
  (S)-Allantoin <=> Allantoate. (S)-Allantoin + H2O <=> Allantoate (R02425, EC 3.5.2.5). Catalysed by allantoinase: allB (ACI3DM_05865).
  (S)-Ureidoglycolate <=> Oxalureate. (S)-Ureidoglycolate + NAD+ <=> Oxalureate + NADH + H+ (R02935, EC 1.1.1.350). Catalysed by ureidoglycolate dehydrogenase (NAD+): allD (ACI3DM_05845).
  (S)-Ureidoglycolate <=> Oxalureate. (S)-Ureidoglycolate + NADP+ <=> Oxalureate + NADPH + H+ (R02936, EC 1.1.1.154). Catalysed by ureidoglycolate dehydrogenase (NAD+): allD.
  (S)-Ureidoglycine <=> (S)-Ureidoglycolate. (S)-Ureidoglycine + H2O <=> (S)-Ureidoglycolate + Ammonia (R05554, EC 3.5.3.26). Catalysed by (S)-ureidoglycine aminohydrolase: allE (ACI3DM_05850).
  Ethanol <=> Acetaldehyde. Ethanol + NAD+ <=> Acetaldehyde + NADH + H+ (R00754, EC 1.1.1.1). Catalysed by acetaldehyde dehydrogenase / alcohol dehydrogenase: adhE.
  D-Fructose 1-phosphate <=> Glycerone phosphate. D-Fructose 1-phosphate <=> Glycerone phosphate + D-Glyceraldehyde (R02568, EC 4.1.2.13). Catalysed by fructose-bisphosphate aldolase, class II: fba, ACI3DM_04190.
  beta-D-Glucose <=> beta-D-Glucose 6-phosphate. ATP + beta-D-Glucose <=> ADP + beta-D-Glucose 6-phosphate (R01600, EC 2.7.1.2). Catalysed by glucokinase: ACI3DM_09685.
  alpha-D-Glucose <=> alpha-D-Glucose 6-phosphate. ATP + alpha-D-Glucose <=> ADP + alpha-D-Glucose 6-phosphate (R01786, EC 2.7.1.2). Catalysed by glucokinase: ACI3DM_09685.
  D-Glucose 1-phosphate <=> alpha-D-Glucose 6-phosphate (R00959, EC 5.4.2.2). Catalysed by phosphoglucomutase: ACI3DM_05540.
  Butanal <=> Butanoyl-CoA. Butanal + CoA + NAD+ <=> Butanoyl-CoA + NADH + H+ (R01172, EC 1.2.1.10). Catalysed by acetaldehyde dehydrogenase / alcohol dehydrogenase: adhE.
  Butanoyl-CoA <=> Crotonoyl-CoA. Butanoyl-CoA + NAD+ <=> Crotonoyl-CoA + NADH + H+ (R01171, EC 1.3.1.44). Catalysed by enoyl-[acyl-carrier protein] reductase / trans-2-enoyl-CoA reductase (NAD+): fabV (ACI3DM_04625).
  Benzoyl phosphate <=> Benzoate. Benzoyl phosphate + H2O <=> Benzoate + Orthophosphate (R01421, EC 3.6.1.7). Catalysed by acylphosphatase: ACI3DM_08555.
  O-Phospho-L-homoserine <=> L-Threonine. O-Phospho-L-homoserine + H2O <=> L-Threonine + Orthophosphate (R01466, EC 4.2.3.1). Catalysed by threonine synthase: thrC (ACI3DM_09910).
  L-Homoserine <=> O-Succinyl-L-homoserine. Succinyl-CoA + L-Homoserine <=> CoA + O-Succinyl-L-homoserine (R01777, EC 2.3.1.46). Catalysed by homoserine O-succinyltransferase/O-acetyltransferase: metA (ACI3DM_01235).
  N-Succinyl-LL-2,6-diaminoheptanedioate <=> LL-2,6-Diaminoheptanedioate. N-Succinyl-LL-2,6-diaminoheptanedioate + H2O <=> Succinate + LL-2,6-Diaminoheptanedioate (R02734, EC 3.5.1.18). Catalysed by succinyl-diaminopimelate desuccinylase: pepV (ACI3DM_07915).
  LL-2,6-Diaminoheptanedioate <=> meso-2,6-Diaminoheptanedioate (R02735, EC 5.1.1.7). Catalysed by diaminopimelate epimerase: dapF (ACI3DM_02970).
  meso-2,6-Diaminoheptanedioate <=> L-Lysine. meso-2,6-Diaminoheptanedioate <=> L-Lysine + CO2 (R00451, EC 4.1.1.20). Catalysed by diaminopimelate decarboxylase: ACI3DM_11525.
  D-Fructose <=> D-Fructose 1-phosphate. Protein N(pi)-phospho-L-histidine + D-Fructose <=> Protein histidine + D-Fructose 1-phosphate (R03232, EC 2.7.1.202). Catalysed by fructose PTS system EIIBC or EIIC component: ACI3DM_09385.
  D-Allose 6-phosphate <=> D-Allulose 6-phosphate (R09030, EC 5.3.1.6). Catalysed by ribose 5-phosphate isomerase B: rpiB.
  O-Phospho-L-serine <=> 3-Phosphonooxypyruvate. O-Phospho-L-serine + 2-Oxoglutarate <=> 3-Phosphonooxypyruvate + L-Glutamate (R04173, EC 2.6.1.52). Catalysed by phosphoserine aminotransferase: serC (ACI3DM_01060).
  2,3,4,5-Tetrahydrodipicolinate <=> (2S,4S)-4-Hydroxy-2,3,4,5-tetrahydrodipicolinate. 2,3,4,5-Tetrahydrodipicolinate + NAD+ + H2O <=> (2S,4S)-4-Hydroxy-2,3,4,5-tetrahydrodipicolinate + NADH + H+ (R04198, EC 1.17.1.8). Catalysed by 4-hydroxy-tetrahydrodipicolinate reductase: dapB (ACI3DM_09725).
  2,3,4,5-Tetrahydrodipicolinate <=> (2S,4S)-4-Hydroxy-2,3,4,5-tetrahydrodipicolinate. 2,3,4,5-Tetrahydrodipicolinate + NADP+ + H2O <=> (2S,4S)-4-Hydroxy-2,3,4,5-tetrahydrodipicolinate + NADPH + H+ (R04199, EC 1.17.1.8). Catalysed by 4-hydroxy-tetrahydrodipicolinate reductase: dapB.
  Chloroacetic acid <=> Glycolate. Chloroacetic acid + H2O <=> Glycolate + Hydrochloric acid (R05287, EC 3.8.1.2). Catalysed by 2-haloacid dehalogenase: ACI3DM_07795.
  trans-3-Chloro-2-propene-1-ol <=> trans-3-Chloroallyl aldehyde. trans-3-Chloro-2-propene-1-ol + NAD+ <=> trans-3-Chloroallyl aldehyde + NADH + H+ (R05233, EC 1.1.1.1). Catalysed by acetaldehyde dehydrogenase / alcohol dehydrogenase: adhE.
  cis-3-Chloro-2-propene-1-ol <=> cis-3-Chloroallyl aldehyde. cis-3-Chloro-2-propene-1-ol + NAD+ <=> cis-3-Chloroallyl aldehyde + NADH + H+ (R05234, EC 1.1.1.1). Catalysed by acetaldehyde dehydrogenase / alcohol dehydrogenase: adhE.
  1-Hydroxymethylnaphthalene <=> 1-Naphthaldehyde. 1-Hydroxymethylnaphthalene + NAD+ <=> 1-Naphthaldehyde + NADH + H+ (R06917, EC 1.1.1.1). Catalysed by acetaldehyde dehydrogenase / alcohol dehydrogenase: adhE.
  (2-Naphthyl)methanol <=> 2-Naphthaldehyde. (2-Naphthyl)methanol + NAD+ <=> 2-Naphthaldehyde + NADH + H+ (R06927, EC 1.1.1.1). Catalysed by acetaldehyde dehydrogenase / alcohol dehydrogenase: adhE.

[Modules complete in this genome]
  Pentose phosphate pathway, non-oxidative phase, fructose-6P => ribose-5P (M00007)
  Phosphate acetyltransferase-acetate kinase pathway, acetyl-CoA => acetate (M00579)
